AGORA2 Salmonella enterica subsp enterica serovar Enteritidis str 2010 1237: Alanine and aspartate metabolism
Organism: Salmonella enterica subsp enterica serovar Enteritidis str 2010 1237
10 reactions and 17 genes.

- L-alanine ⇌ D-alanine in the cytosol. Alanine Racemase (EC 5.1.1.1), encoded by 1179780.3.1306.peg or 1179780.3.2426.peg. Rhea 20252; KEGG R00401; MetaNetX MNXR95693.
- 2 D-alanine + ATP → ADP + D-Alanyl-D-alanine + proton + hydrogenphosphate in the cytosol. D-alanine--D-alanine ligase (EC 6.3.2.4), no gene assigned. MetaNetX MNXR614.
- D-alanine + Flavin adenine dinucleotide oxidized + Water → Flavin adenine dinucleotide reduced + Ammonium + Pyruvate in the cytosol. D-Amino acid dehydrogenase (EC 1.4.99.1), encoded by YOU_RS0112015. MetaNetX MNXR82105.
- N(omega)-(L-Arginino)succinate ⇌ L-arginine + Fumarate in the cytosol. Argininosuccinate Lyase (EC 4.3.2.1), encoded by 1179780.3.3297_26.peg or 1179780.3.3684_25.peg. Rhea 24023; KEGG R01086; MetaNetX MNXR95948.
- L-aspartate + ATP + L-citrulline → AMP + N(omega)-(L-Arginino)succinate + proton + Diphosphate in the cytosol. Argininosuccinate Synthase (EC 6.3.4.5), encoded by 1179780.3.3183_23.peg. Rhea 10935; KEGG R01954; MetaNetX MNXR95949.
- L-aspartate + ATP + L-glutamine + Water → AMP + L-asparagine + L-glutamate + proton + Diphosphate in the cytosol. Asparagine Synthase (Glutamine-Hydrolysing) (EC 6.3.5.4), encoded by 1179780.3.62_11.peg. Rhea 12231; KEGG R00578; MetaNetX MNXR96059.
- L-asparagine + Water → L-aspartate + Ammonium in the cytosol. L-Asparagine Amidohydrolase / Cyanoamino Acid Metabolism / Nitrogen Metabolism Ec:3.5.1.1 Ec:3.5.1.38, encoded by 1179780.3.1664_15.peg or 1179780.3.1953_15.peg or 1179780.3.4023_16.peg. MetaNetX MNXR81754.
- L-aspartate + ATP + Ammonium → AMP + L-asparagine + proton + Diphosphate in the cytosol. asparagine synthetase (EC 6.3.1.1), encoded by 1179780.3.4173.peg. MetaNetX MNXR81756.
- L-aspartate → Fumarate + Ammonium in the cytosol. L-aspartase (EC 4.3.1.1), encoded by YOU_RS0106160. Rhea 16604; KEGG R00490; MetaNetX MNXR96099.
- 2-Oxoglutarate + L-aspartate ⇌ L-glutamate + Oxaloacetate in the cytosol. Aspartate Transaminase (EC 2.6.1.1), encoded by 1179780.3.2284.peg or 1179780.3.3316.peg or 1179780.3.3556.peg or 1179780.3.663.peg or 1179780.3.706.peg. Rhea 21827; KEGG R00355; MetaNetX MNXR96079.